very long chain fatty acid biosynthesis I in an organism or community that the file does not name
Subsystem of iHsaEC21_clean (MSBIDynamics/HMPV-Host-VBOF), a genome-scale metabolic model of an organism or community that the file does not name. It holds 3 reactions and 6 genes.
The model file names no subsystems; reactions are grouped by the subsystem or pathway that their identifiers have in BiGG, VMH, KEGG or MetaCyc, so a group may be only a fragment of its pathway.

1. RXN-11750 (RXN_45_11750), EC 4.2.1.134
   a very-long-chain (3R)-3-hydroxyacyl-CoA <-> a very-long-chain trans-2,3-dehydroacyl-CoA + H2O  (CCO-CYTOSOL)
   Genes: HSD17B4

2. RXN-7711 (RXN_45_7711), EC 1.3.1.93
   NADPH + a very-long-chain trans-2,3-dehydroacyl-CoA + H+ <-> a very-long-chain 2,3,4-saturated fatty acyl CoA + NADP+  (CCO-CYTOSOL)
   Genes: TECR

3. RXN-7697 (RXN_45_7697), EC 2.3.1.199
   a very-long-chain 2,3,4-saturated fatty acyl CoA + Malonyl-CoA <-> CO2 + a very-long-chain oxoacyl-CoA + CoA  (CCO-CYTOSOL)
   Genes: ELOVL7 or ELOVL6 or ELOVL1 or ELOVL3